One subsystem of 1916228.0 (lanl/friendlyNets), a genome-scale metabolic model of Candidatus Gastranaerophilales bacterium HUM_7: 3 reactions.
The model file names no subsystems; reactions are grouped by the subsystem or pathway that their identifiers have in BiGG, VMH, KEGG or MetaCyc, so a group may be only a fragment of its pathway.

1. RXN-9277, EC 1.14.13.-
   NADPH + O2 + H+ + 3-Octaprenyl-4-hydroxybenzoate -> 3,4-dihydroxy-5-all-trans-octaprenylbenzoate + H2O + NADP  (cytosol)

2. 3-octaprenyl-4,5-dihydroxybenzoate methyltransferase, EC 2.1.1.114
   S-Adenosyl-L-methionine + 3,4-dihydroxy-5-all-trans-octaprenylbenzoate -> S-Adenosyl-homocysteine + H+ + 3-(3,7,11,15,19,23-octamethyltetracosa-2,6,10,14,18,22-hexaenyl) -4-hydroxy-5-methoxy-benzoic acid  (cytosol)

3. RXN-9283, EC 4.1.1.-
   3-(3,7,11,15,19,23-octamethyltetracosa-2,6,10,14,18,22-hexaenyl) -4-hydroxy-5-methoxy-benzoic acid + H+ -> CO2 + 2-Octaprenyl-6-methoxyphenol  (cytosol)

Subsystem: ubiquinol-8 biosynthesis (eukaryotic)